# De Novo Triacylglycerol Biosynthesis TG(18:3(6Z,9Z,12Z)/20:0/20:3(8Z,11Z,14Z)) (SMP0086301, PW087320)

Organism: Caenorhabditis elegans
Category: Metabolic

## Reactions
1. NADH + Dihydroxyacetone phosphate + Hydrogen Ion => NAD + Glycerol 3-phosphate; catalysed by Glycerol-3-phosphate dehydrogenase [NAD(+)], cytoplasmic (gpdh-2)
2. gamma-Linolenoyl-CoA + Glycerol 3-phosphate => Coenzyme A + LPA(18:3(6Z,9Z,12Z)/0:0); catalysed by Probable glycerol-3-phosphate acyltransferase, mitochondrial (acl-6)
3. Transport: LPA(18:3(6Z,9Z,12Z)/0:0) [Mitochondrial Outer Membrane] => LPA(18:3(6Z,9Z,12Z)/0:0) [Endoplasmic Reticulum Membrane]
4. Eicosanoyl-CoA + LPA(18:3(6Z,9Z,12Z)/0:0) => Coenzyme A + PA(18:3(6Z,9Z,12Z)/20:0); catalysed by Putative 1-acyl-sn-glycerol-3-phosphate acyltransferase acl-1 (acl-1)
5. Water + PA(18:3(6Z,9Z,12Z)/20:0) => DG(18:3(6Z,9Z,12Z)/20:0/0:0) + Phosphate; catalysed by LiPIN (Mammalian lipodystrophy associated) homolog (lpin-1)
6. DG(18:3(6Z,9Z,12Z)/20:0/0:0) + Dihomo-gamma-Linolenoyl-CoA => Coenzyme A + TG(18:3(6Z,9Z,12Z)/20:0/20:3(8Z,11Z,14Z)); catalysed by O-acyltransferase (mboa-2)

## Linked pathways
Glycolysis via Dihydroxyacetone phosphate

## Proteins
Probable glycerol-3-phosphate dehydrogenase 2 (gpdh-2, P34517); O-acyltransferase (mboa-2, Q9NCE1); LiPIN (Mammalian lipodystrophy associated) homolog (lpin-1, Q9XXT5); Putative 1-acyl-sn-glycerol-3-phosphate acyltransferase acl-1 (acl-1, Q93841); Probable glycerol-3-phosphate acyltransferase, mitochondrial (acl-6, Q22949)

## Metabolites
Coenzyme A; DG(18:3(6Z,9Z,12Z)/20:0/0:0); Dihomo-gamma-Linolenoyl-CoA; Dihydroxyacetone phosphate; Eicosanoyl-CoA; Glycerol 3-phosphate; Hydrogen Ion; LPA(18:3(6Z,9Z,12Z)/0:0); NAD; NADH; PA(18:3(6Z,9Z,12Z)/20:0); Phosphate; TG(18:3(6Z,9Z,12Z)/20:0/20:3(8Z,11Z,14Z)); Water; gamma-Linolenoyl-CoA

## Summary
A triglyceride (TG, triacylglycerol, TAG, or triacylglyceride) is an ester derived from glycerol and three fatty acids. Triglycerides are the main constituents of body fat in humans and other animals, as well as vegetable fat (Wikipedia). De novo biosynthesis of triglycerides is also known as the phosphatidic acid pathway. All membrane-localized enzymes are coloured dark green in the image. First, dihydroxyacetone phosphate (or glycerone phosphate) from glycolysis is used by the cytoplasmic enzyme glycerol-3-phosphate dehydrogenase [NAD(+)] to synthesize sn-glycerol 3-phosphate. Second, the mitochondrial outer membrane enzyme glycerol-3-phosphate acyltransferase esterifies an acyl-group to the sn-1 position of sn-glycerol 3-phosphate to form 1-acyl-sn-glycerol 3-phosphate (lysophosphatidic acid or LPA). The next three steps are localized to the endoplasmic reticulum membrane. The enzyme 1-acyl-sn-glycerol-3-phosphate acyltransferase converts LPA into phosphatidic acid (1,2-diacyl-sn-glycerol 3-phosphate) by esterifying an acyl-group to the sn-2 position of the glycerol backbone. Next, phosphatidate phosphatase catalyzes the conversion of phosphatidic acid into diacylglycerol. Last, the enzyme diacylglycerol O-acyltransferase synthesizes triacylglycerol from diacylglycerol and a fatty acyl-CoA.